One subsystem of I2M19 (sirno/niche_expansion_data), a genome-scale metabolic model of an organism or community that the file does not name: 3 reactions and 2 genes.
The model file names no subsystems; reactions are grouped by the subsystem or pathway that their identifiers have in BiGG, VMH, KEGG or MetaCyc, so a group may be only a fragment of its pathway.

1. Allantoin transport in via proton symport
   Allantoin [extracellular space] + H+ [extracellular space] <=> Allantoin [cytosol] + H+ [cytosol]

2. Deoxyadenosine kinase, EC 2.7.1.76
   ATP + Deoxyadenosine => ADP + DAMP + H+  (cytosol)
   Genes: SEED_fig_6666666_304706_peg_1886

3. Deoxyguanosine kinase, EC 2.7.1.113, 2.7.1.145, 2.7.1.74
   ATP + Deoxyguanosine => ADP + DGMP + H+  (cytosol)
   Genes: SEED_fig_6666666_304706_peg_2205

Genes: SEED_fig_6666666_304706_peg_1886, SEED_fig_6666666_304706_peg_2205

Subsystem: Purine metabolism